# Carbon metabolism - Serratia ureilytica
KEGG pathway suri01200
Organism: Serratia ureilytica (Prokaryotes > Bacteria > Enterobacteria > Serratia)
Genes are placed on KEGG's reference pathway by orthology. The organism may not use every step.
Class: Pathway map

Carbon metabolism is the most basic aspect of life. This map presents an overall view of central carbon metabolism, where the number of carbons is shown for each compound denoted by a circle, excluding a cofactor (CoA, CoM, THF, or THMPT) that is replaced by an asterisk. The map contains carbon utilization pathways of glycolysis (map00010), pentose phosphate pathway (map00030), and citrate cycle (map00020), and six known carbon fixation pathways (map00710 and map00720) as well as some pathways of methane metabolism (map00680). The six carbon fixation pathways are: (1) reductive pentose phosphate cycle (Calvin cycle) in plants and cyanobacteria that perform oxygenic photosynthesis, (2) reductive citrate cycle in photosynthetic green sulfur bacteria and some chemolithoautotrophs, (3) 3-hydroxypropionate bi-cycle in photosynthetic green nonsulfur bacteria, two variants of 4-hydroxybutyrate pathways in Crenarchaeota called (4) hydroxypropionate-hydroxybutyrate cycle and (5) dicarboxylate-hydroxybutyrate cycle, and (6) reductive acetyl-CoA pathway in methanogenic bacteria.

Pentose phosphate pathway (Pentose phosphate cycle) (module M00004, complete in this genome):
1) beta-D-Glucose 6-phosphate => D-Glucono-1,5-lactone 6-phosphate. beta-D-Glucose 6-phosphate + NADP+ <=> D-Glucono-1,5-lactone 6-phosphate + NADPH + H+ (R02736, EC 1.1.1.363, 1.1.1.49). Catalysed by glucose-6-phosphate 1-dehydrogenase: zwf (J0X03_10060). Alternatively: beta-D-Glucose 6-phosphate + NAD+ <=> D-Glucono-1,5-lactone 6-phosphate + NADH + H+ (R10907, EC 1.1.1.363). Catalysed by glucose-6-phosphate 1-dehydrogenase: zwf.
2) D-Glucono-1,5-lactone 6-phosphate => 6-Phospho-D-gluconate. D-Glucono-1,5-lactone 6-phosphate + H2O <=> 6-Phospho-D-gluconate (R02035, EC 3.1.1.31). Catalysed by 6-phosphogluconolactonase: J0X03_02410, J0X03_03145, pgl (J0X03_17420).
3) 6-Phospho-D-gluconate => D-Ribulose 5-phosphate. 6-Phospho-D-gluconate + NADP+ <=> D-Ribulose 5-phosphate + CO2 + NADPH + H+ (R01528, EC 1.1.1.44). Catalysed by 6-phosphogluconate dehydrogenase: gndA (J0X03_15785). Alternatively: 6-Phospho-D-gluconate + NAD+ <=> D-Ribulose 5-phosphate + CO2 + NADH + H+ (R10221, EC 1.1.1.343). Catalysed by 6-phosphogluconate dehydrogenase: gndA.
4) D-Ribulose 5-phosphate <=> D-Xylulose 5-phosphate (R01529, EC 5.1.3.1). Catalysed by ribulose-phosphate 3-epimerase: rpe (J0X03_01300).
5) From the product of step 3: D-Ribulose 5-phosphate <=> D-Ribose 5-phosphate. D-Ribose 5-phosphate <=> D-Ribulose 5-phosphate (R01056, EC 5.3.1.6). Catalysed by ribose 5-phosphate isomerase A: rpiA (J0X03_03720); ribose 5-phosphate isomerase B: rpiB (J0X03_06020).
6) D-Ribose 5-phosphate + D-Xylulose 5-phosphate <=> Sedoheptulose 7-phosphate + D-Glyceraldehyde 3-phosphate. Sedoheptulose 7-phosphate + D-Glyceraldehyde 3-phosphate <=> D-Ribose 5-phosphate + D-Xylulose 5-phosphate (R01641, EC 2.2.1.1). Catalysed by transketolase: tkt (J0X03_03590), tkt (J0X03_06010), J0X03_06900, J0X03_06905.
7) Sedoheptulose 7-phosphate + D-Glyceraldehyde 3-phosphate <=> D-Erythrose 4-phosphate + D-Fructose 6-phosphate (R08575, EC 2.2.1.2). Catalysed by transaldolase: tal (J0X03_06015), tal (J0X03_20725).
8) D-Erythrose 4-phosphate + D-Xylulose 5-phosphate <=> D-Fructose 6-phosphate + D-Glyceraldehyde 3-phosphate. D-Fructose 6-phosphate + D-Glyceraldehyde 3-phosphate <=> D-Erythrose 4-phosphate + D-Xylulose 5-phosphate (R01067, EC 2.2.1.1). Catalysed by transketolase: tkt, J0X03_06900, J0X03_06905.
9) D-Fructose 6-phosphate <=> alpha-D-Glucose 6-phosphate. alpha-D-Glucose 6-phosphate <=> D-Fructose 6-phosphate (R13199, EC 5.3.1.9). Catalysed by glucose-6-phosphate isomerase: pgi (J0X03_01895).
10) alpha-D-Glucose 6-phosphate <=> beta-D-Glucose 6-phosphate (R02739, EC 5.3.1.9). Catalysed by glucose-6-phosphate isomerase: pgi.

Glycolysis (Embden-Meyerhof pathway), glucose => pyruvate (module M00001, complete in this genome):
1) alpha-D-Glucose => alpha-D-Glucose 6-phosphate. ATP + alpha-D-Glucose <=> ADP + alpha-D-Glucose 6-phosphate (R01786, EC 2.7.1.2). Catalysed by glucokinase: glk (J0X03_06400).
2) alpha-D-Glucose 6-phosphate <=> D-Fructose 6-phosphate. Reaction R13199 (pgi), as in step 9 of module M00004.
3) D-Fructose 6-phosphate => D-Fructose 1,6-bisphosphate. ATP + D-Fructose 6-phosphate <=> ADP + D-Fructose 1,6-bisphosphate (R00756, EC 2.7.1.11). Catalysed by 6-phosphofructokinase 1: pfkA (J0X03_00330).
4) D-Fructose 1,6-bisphosphate <=> Glycerone phosphate + D-Glyceraldehyde 3-phosphate (R01068, EC 4.1.2.13). Catalysed by fructose-bisphosphate aldolase, class II: fbaA (J0X03_03660); fructose-bisphosphate aldolase, class I: fbaB (J0X03_05525).
5) Glycerone phosphate <=> D-Glyceraldehyde 3-phosphate. D-Glyceraldehyde 3-phosphate <=> Glycerone phosphate (R01015, EC 5.3.1.1). Catalysed by triosephosphate isomerase (TIM): tpiA (J0X03_00340).
6) D-Glyceraldehyde 3-phosphate <=> 3-Phospho-D-glyceroyl phosphate. D-Glyceraldehyde 3-phosphate + Orthophosphate + NAD+ <=> 3-Phospho-D-glyceroyl phosphate + NADH + H+ (R01061, EC 1.2.1.12). Catalysed by glyceraldehyde 3-phosphate dehydrogenase (phosphorylating): gap (J0X03_08095), gapA (J0X03_10250).
7) 3-Phospho-D-glyceroyl phosphate <=> 3-Phospho-D-glycerate. ATP + 3-Phospho-D-glycerate <=> ADP + 3-Phospho-D-glyceroyl phosphate (R01512, EC 2.7.2.3). Catalysed by phosphoglycerate kinase: pgk (J0X03_03655).
8) 3-Phospho-D-glycerate <=> 2-Phospho-D-glycerate. 2-Phospho-D-glycerate <=> 3-Phospho-D-glycerate (R01518, EC 5.4.2.11, 5.4.2.12). Catalysed by 2,3-bisphosphoglycerate-dependent phosphoglycerate mutase: gpmA (J0X03_17515); 2,3-bisphosphoglycerate-independent phosphoglycerate mutase: gpmM (J0X03_00265); 2,3-bisphosphoglycerate-dependent phosphoglycerate mutase: gpmB (J0X03_20780), J0X03_23595.
9) 2-Phospho-D-glycerate <=> Phosphoenolpyruvate. 2-Phospho-D-glycerate <=> Phosphoenolpyruvate + H2O (R00658, EC 4.2.1.11). Catalysed by enolase 1/2/3: eno (J0X03_11875), eno (J0X03_20205).
10) Phosphoenolpyruvate => Pyruvate. ATP + Pyruvate <=> ADP + Phosphoenolpyruvate (R00200, EC 2.7.1.40). Catalysed by pyruvate kinase: pyk (J0X03_10050), pykF (J0X03_12935).

Citrate cycle (TCA cycle, Krebs cycle) (module M00009, complete in this genome):
1) Acetyl-CoA + Oxaloacetate <=> Citrate. Citrate + CoA <=> Acetyl-CoA + H2O + Oxaloacetate (R00351, EC 2.3.3.1, 2.3.3.5). Catalysed by citrate synthase: J0X03_17705; 2-methylcitrate synthase: prpC (J0X03_16495).
2) Citrate => Isocitrate. Citrate <=> cis-Aconitate + H2O (R01325, EC 4.2.1.3). Catalysed by aconitate hydratase: acnA (J0X03_10635); aconitate hydratase 2 / 2-methylisocitrate dehydratase: acnB (J0X03_03340). Then: Isocitrate <=> cis-Aconitate + H2O (R01900, EC 4.2.1.3). Catalysed by aconitate hydratase: acnA; aconitate hydratase 2 / 2-methylisocitrate dehydratase: acnB. Alternatively: Citrate <=> Isocitrate (R01324, EC 4.2.1.3). Catalysed by aconitate hydratase: acnA; aconitate hydratase 2 / 2-methylisocitrate dehydratase: acnB.
3) Isocitrate => 2-Oxoglutarate. Isocitrate + NADP+ <=> Oxalosuccinate + NADPH + H+ (R01899, EC 1.1.1.42). Catalysed by isocitrate dehydrogenase: icd (J0X03_13725). Then: Oxalosuccinate <=> 2-Oxoglutarate + CO2 (R00268, EC 1.1.1.42). Catalysed by isocitrate dehydrogenase: icd. Alternatively: Isocitrate + NADP+ <=> 2-Oxoglutarate + CO2 + NADPH + H+ (R00267, EC 1.1.1.42). Catalysed by isocitrate dehydrogenase: icd.
4) 2-Oxoglutarate + Enzyme N6-(lipoyl)lysine => [Dihydrolipoyllysine-residue succinyltransferase] S-succinyldihydrolipoyllysine. 2-Oxoglutarate + Thiamin diphosphate <=> 3-Carboxy-1-hydroxypropyl-ThPP + CO2 (R00621, EC 1.2.4.2). Catalysed by 2-oxoglutarate dehydrogenase E1 component: sucA (J0X03_17680). Then: 3-Carboxy-1-hydroxypropyl-ThPP + Enzyme N6-(lipoyl)lysine <=> [Dihydrolipoyllysine-residue succinyltransferase] S-succinyldihydrolipoyllysine + Thiamin diphosphate (R03316, EC 1.2.4.2). Catalysed by 2-oxoglutarate dehydrogenase E1 component: sucA. Alternatively: 2-Oxoglutarate + Enzyme N6-(lipoyl)lysine <=> [Dihydrolipoyllysine-residue succinyltransferase] S-succinyldihydrolipoyllysine + CO2 (R01700, EC 1.2.4.2). Catalysed by 2-oxoglutarate dehydrogenase E1 component: sucA.
5) [Dihydrolipoyllysine-residue succinyltransferase] S-succinyldihydrolipoyllysine => Succinyl-CoA + Enzyme N6-(dihydrolipoyl)lysine. Succinyl-CoA + Enzyme N6-(dihydrolipoyl)lysine <=> CoA + [Dihydrolipoyllysine-residue succinyltransferase] S-succinyldihydrolipoyllysine (R02570, EC 2.3.1.61). Catalysed by 2-oxoglutarate dehydrogenase E2 component (dihydrolipoamide succinyltransferase): odhB (J0X03_17675).
6) Enzyme N6-(dihydrolipoyl)lysine => Enzyme N6-(lipoyl)lysine. Enzyme N6-(dihydrolipoyl)lysine + NAD+ <=> Enzyme N6-(lipoyl)lysine + NADH + H+ (R07618, EC 1.8.1.4). Catalysed by dihydrolipoyl dehydrogenase: J0X03_00485, lpdA (J0X03_03335).
7) Succinyl-CoA <=> Succinate. ATP + Succinate + CoA <=> ADP + Orthophosphate + Succinyl-CoA (R00405, EC 6.2.1.5). Catalysed by succinyl-CoA synthetase alpha subunit: sucD (J0X03_17665); succinyl-CoA synthetase beta subunit: sucC (J0X03_17670).
8) Succinate <=> Fumarate. Quinone + Succinate <=> Hydroquinone + Fumarate (R02164, EC 1.3.5.1). Catalysed by succinate dehydrogenase flavoprotein subunit: sdhA (J0X03_17690); succinate dehydrogenase iron-sulfur subunit: J0X03_17685; succinate dehydrogenase cytochrome b subunit: sdhC (J0X03_17700); succinate dehydrogenase membrane anchor subunit: sdhD (J0X03_17695); succinate dehydrogenase flavoprotein subunit: frdA (J0X03_22200); succinate dehydrogenase iron-sulfur subunit: J0X03_22205; succinate dehydrogenase subunit C: frdC (J0X03_22210); succinate dehydrogenase subunit D: frdD (J0X03_22215).
9) Fumarate <=> (S)-Malate. (S)-Malate <=> Fumarate + H2O (R01082, EC 4.2.1.2). Catalysed by fumarate hydratase, class I: J0X03_03280; fumarate hydratase, class II: fumC (J0X03_12545).
10) (S)-Malate => Oxaloacetate. (S)-Malate + NAD+ <=> Oxaloacetate + NADH + H+ (R00342, EC 1.1.1.37). Catalysed by malate dehydrogenase: mdh (J0X03_21925). Alternatively: (S)-Malate + Quinone <=> Oxaloacetate + Hydroquinone (R00361, EC 1.1.5.4). Catalysed by malate dehydrogenase (quinone): J0X03_16195.

Methylcitrate cycle (module M00982, complete in this genome):
1) Oxaloacetate + Propanoyl-CoA <=> 2-Methylcitrate. 2-Methylcitrate + CoA <=> Propanoyl-CoA + Oxaloacetate + H2O (R00931, EC 2.3.3.5). Catalysed by 2-methylcitrate synthase: prpC.
2) 2-Methylcitrate => 2-Methyl-trans-aconitate. Reaction R11263. No gene is listed for this step.
3) 2-Methyl-trans-aconitate => (Z)-But-2-ene-1,2,3-tricarboxylate. Reaction R11264. No gene is listed for this step.
- Alternative to steps 2-3: 2-Methylcitrate => (Z)-But-2-ene-1,2,3-tricarboxylate. 2-Methylcitrate <=> (Z)-But-2-ene-1,2,3-tricarboxylate + H2O (R04424, EC 4.2.1.79). Catalysed by 2-methylcitrate dehydratase: J0X03_16490.
4) (Z)-But-2-ene-1,2,3-tricarboxylate <=> (2S,3R)-3-Hydroxybutane-1,2,3-tricarboxylate. (2S,3R)-3-Hydroxybutane-1,2,3-tricarboxylate <=> (Z)-But-2-ene-1,2,3-tricarboxylate + H2O (R04425, EC 4.2.1.99). Catalysed by aconitate hydratase 2 / 2-methylisocitrate dehydratase: acnB; aconitate hydratase A / 2-methylisocitrate dehydratase: acnA.
5) (2S,3R)-3-Hydroxybutane-1,2,3-tricarboxylate <=> Succinate. (2S,3R)-3-Hydroxybutane-1,2,3-tricarboxylate <=> Pyruvate + Succinate (R00409, EC 4.1.3.30). Catalysed by isocitrate/methylisocitrate lyase: aceA (J0X03_01795); methylisocitrate lyase: prpB (J0X03_16500).
6) Succinate <=> Fumarate. Reaction R02164 (sdhA, J0X03_17685, sdhC, sdhD, frdA, J0X03_22205, frdC, frdD), as in step 8 of module M00009.
7) Fumarate <=> (S)-Malate. Reaction R01082 (J0X03_03280, fumC), as in step 9 of module M00009.
8) (S)-Malate => Oxaloacetate. Reaction R00342 (mdh), as in step 10 of module M00009. Alternatively: Reaction R00361 (J0X03_16195), as in step 10 of module M00009.

Glyoxylate cycle (module M00012, complete in this genome):
1) Acetyl-CoA + Oxaloacetate <=> Citrate. Reaction R00351 (J0X03_17705, prpC), as in step 1 of module M00009.
2) Citrate => cis-Aconitate. Reaction R01325 (acnA, acnB), as in step 2 of module M00009.
3) cis-Aconitate => Isocitrate. Reaction R01900 (acnA, acnB), as in step 2 of module M00009.
4) Isocitrate => Glyoxylate. Isocitrate <=> Succinate + Glyoxylate (R00479, EC 4.1.3.1). Catalysed by isocitrate/methylisocitrate lyase: aceA.
5) Acetyl-CoA + Glyoxylate <=> (S)-Malate. (S)-Malate + CoA <=> Acetyl-CoA + H2O + Glyoxylate (R00472, EC 2.3.3.9). Catalysed by malate synthase: aceB (J0X03_01790).
6) (S)-Malate <=> Oxaloacetate. Reaction R00342 (mdh), as in step 10 of module M00009.

Entner-Doudoroff pathway, glucose-6P => glyceraldehyde-3P + pyruvate (module M00008, complete in this genome):
1) beta-D-Glucose 6-phosphate => D-Glucono-1,5-lactone 6-phosphate. Reaction R02736 (zwf), as in step 1 of module M00004.
2) D-Glucono-1,5-lactone 6-phosphate => 6-Phospho-D-gluconate. Reaction R02035 (J0X03_02410, J0X03_03145, pgl), as in step 2 of module M00004.
3) 6-Phospho-D-gluconate => 2-Dehydro-3-deoxy-6-phospho-D-gluconate. 6-Phospho-D-gluconate <=> 2-Dehydro-3-deoxy-6-phospho-D-gluconate + H2O (R02036, EC 4.2.1.12). Catalysed by phosphogluconate dehydratase: J0X03_01810.
4) 2-Dehydro-3-deoxy-6-phospho-D-gluconate <=> D-Glyceraldehyde 3-phosphate + Pyruvate (R05605, EC 4.1.2.14). Catalysed by 2-dehydro-3-deoxyphosphogluconate aldolase / (4S)-4-hydroxy-2-oxoglutarate aldolase: J0X03_01805, J0X03_10065.

Glycine cleavage system (module M00621, complete in this genome):
1) Glycine + Lipoylprotein <=> [Protein]-S8-aminomethyldihydrolipoyllysine + CO2 (R03425, EC 1.4.4.2). Catalysed by glycine cleavage system P protein (glycine dehydrogenase): gcvP (J0X03_03775).
2) [Protein]-S8-aminomethyldihydrolipoyllysine + Tetrahydrofolate <=> Dihydrolipoylprotein + 5,10-Methylenetetrahydrofolate + Ammonia (R04125, EC 2.1.2.10). Catalysed by glycine cleavage system T protein (aminomethyltransferase): gcvT (J0X03_03765).
3) Dihydrolipoylprotein => Lipoylprotein. Dihydrolipoylprotein + NAD+ <=> Lipoylprotein + NADH + H+ (R03815, EC 1.8.1.4). Catalysed by dihydrolipoyl dehydrogenase: J0X03_00485, lpdA.
4) From the substrate of step 2: Glycine + Tetrahydrofolate => Ammonia + 5,10-Methylenetetrahydrofolate. Glycine + Tetrahydrofolate + NAD+ <=> 5,10-Methylenetetrahydrofolate + Ammonia + CO2 + NADH + H+ (R01221, EC 1.4.1.27). Catalysed by glycine cleavage system P protein (glycine dehydrogenase): gcvP; dihydrolipoyl dehydrogenase: J0X03_00485, lpdA; glycine cleavage system T protein (aminomethyltransferase): gcvT; glycine cleavage system H protein: gcvH (J0X03_03770).

Serine biosynthesis, glycerate-3P => serine (module M00020, complete in this genome):
1) 3-Phospho-D-glycerate => 3-Phosphonooxypyruvate. 3-Phospho-D-glycerate + NAD+ <=> 3-Phosphonooxypyruvate + NADH + H+ (R01513, EC 1.1.1.95). Catalysed by D-3-phosphoglycerate dehydrogenase / 2-oxoglutarate reductase: serA (J0X03_03725).
2) 3-Phosphonooxypyruvate => O-Phospho-L-serine. O-Phospho-L-serine + 2-Oxoglutarate <=> 3-Phosphonooxypyruvate + L-Glutamate (R04173, EC 2.6.1.52). Catalysed by phosphoserine aminotransferase: serC (J0X03_15255).
3) O-Phospho-L-serine => L-Serine. O-Phospho-L-serine + H2O <=> L-Serine + Orthophosphate (R00582, EC 3.1.3.3). Catalysed by phosphoserine phosphatase: serB (J0X03_20850).

Pyruvate oxidation, pyruvate => acetyl-CoA (module M00307, complete in this genome):
1) Pyruvate + Thiamin diphosphate => 2-(alpha-Hydroxyethyl)thiamine diphosphate. Pyruvate + Thiamin diphosphate <=> 2-(alpha-Hydroxyethyl)thiamine diphosphate + CO2 (R00014, EC 1.2.4.1). Catalysed by pyruvate dehydrogenase E1 component: aceE (J0X03_03325), aceE (J0X03_08775).
2) 2-(alpha-Hydroxyethyl)thiamine diphosphate + Enzyme N6-(lipoyl)lysine <=> [Dihydrolipoyllysine-residue acetyltransferase] S-acetyldihydrolipoyllysine + Thiamin diphosphate (R03270, EC 1.2.4.1). Catalysed by pyruvate dehydrogenase E1 component: aceE.
3) [Dihydrolipoyllysine-residue acetyltransferase] S-acetyldihydrolipoyllysine => Acetyl-CoA + Enzyme N6-(dihydrolipoyl)lysine. Acetyl-CoA + Enzyme N6-(dihydrolipoyl)lysine <=> CoA + [Dihydrolipoyllysine-residue acetyltransferase] S-acetyldihydrolipoyllysine (R02569, EC 2.3.1.12). Catalysed by pyruvate dehydrogenase E2 component (dihydrolipoyllysine-residue acetyltransferase): aceF (J0X03_03330).
- Alternative to steps 1-3: Pyruvate => Acetyl-CoA. Pyruvate + CoA + NAD+ <=> Acetyl-CoA + CO2 + NADH + H+ (R00209, EC 1.2.1.104). Catalysed by pyruvate dehydrogenase E1 component: aceE; dihydrolipoyl dehydrogenase: J0X03_00485, lpdA; pyruvate dehydrogenase E2 component (dihydrolipoyllysine-residue acetyltransferase): aceF. Alternatively: 2 Reduced ferredoxin + Acetyl-CoA + CO2 + 2 H+ <=> 2 Oxidized ferredoxin + Pyruvate + CoA (R01196, EC 1.2.7.1). Catalysed by pyruvate-ferredoxin/flavodoxin oxidoreductase: nifJ (J0X03_10980). Alternatively: Pyruvate + CoA + Oxidized flavodoxin <=> Acetyl-CoA + CO2 + Reduced flavodoxin (R10866, EC 1.2.8.1). Catalysed by pyruvate-ferredoxin/flavodoxin oxidoreductase: nifJ.
4) Enzyme N6-(dihydrolipoyl)lysine => Enzyme N6-(lipoyl)lysine. Reaction R07618 (J0X03_00485, lpdA), as in step 6 of module M00009.

Cysteine biosynthesis, serine => cysteine (module M00021, complete in this genome):
1) L-Serine => O-Acetyl-L-serine. L-Serine + Acetyl-CoA <=> O-Acetyl-L-serine + CoA (R00586, EC 2.3.1.30). Catalysed by serine O-acetyltransferase: cysE (J0X03_00290).
2) O-Acetyl-L-serine + Hydrogen sulfide => L-Cysteine. O-Acetyl-L-serine + Hydrogen sulfide <=> L-Cysteine + Acetate (R00897, EC 2.5.1.47). Catalysed by cysteine synthase: J0X03_11760.

Phosphate acetyltransferase-acetate kinase pathway, acetyl-CoA => acetate (module M00579, complete in this genome):
1) Acetyl-CoA <=> Acetyl phosphate. Acetyl-CoA + Orthophosphate <=> CoA + Acetyl phosphate (R00230, EC 2.3.1.8). Catalysed by phosphate acetyltransferase: pta (J0X03_06920).
2) Acetyl phosphate <=> Acetate. ATP + Acetate <=> ADP + Acetyl phosphate (R00315, EC 2.7.2.1). Catalysed by acetate kinase: ackA (J0X03_06925).

Reductive pentose phosphate cycle (Calvin cycle) (module M00165, partly present):
1) CO2 + D-Ribulose 1,5-bisphosphate => 3-Phospho-D-glycerate. Reaction R00024. No gene is listed for this step.
2) 3-Phospho-D-glycerate <=> 3-Phospho-D-glyceroyl phosphate. Reaction R01512 (pgk), as in step 7 of module M00001.
3) 3-Phospho-D-glyceroyl phosphate <=> D-Glyceraldehyde 3-phosphate. Reaction R01061 (gap, gapA), as in step 6 of module M00001.
4) D-Glyceraldehyde 3-phosphate <=> Glycerone phosphate. Reaction R01015 (tpiA), as in step 5 of module M00001.
5) D-Glyceraldehyde 3-phosphate + Glycerone phosphate <=> D-Fructose 1,6-bisphosphate. Reaction R01068 (fbaA, fbaB), as in step 4 of module M00001.
6) D-Fructose 1,6-bisphosphate => D-Fructose 6-phosphate. D-Fructose 1,6-bisphosphate + H2O <=> D-Fructose 6-phosphate + Orthophosphate (R00762, EC 3.1.3.11). Catalysed by fructose-1,6-bisphosphatase II: glpX (J0X03_00370); fructose-1,6-bisphosphatase I: fbp (J0X03_21950).
7) D-Fructose 6-phosphate + D-Glyceraldehyde 3-phosphate <=> D-Erythrose 4-phosphate + D-Xylulose 5-phosphate. Reaction R01067 (tkt, J0X03_06900, J0X03_06905), as in step 8 of module M00004.
8) D-Erythrose 4-phosphate + Glycerone phosphate => Sedoheptulose 1,7-bisphosphate. Sedoheptulose 1,7-bisphosphate <=> Glycerone phosphate + D-Erythrose 4-phosphate (R01829, EC 4.1.2.13). Catalysed by fructose-bisphosphate aldolase, class II: fbaA; fructose-bisphosphate aldolase, class I: fbaB.
9) From the product of step 7: D-Erythrose 4-phosphate + D-Fructose 6-phosphate <=> Sedoheptulose 7-phosphate + D-Glyceraldehyde 3-phosphate. Reaction R08575 (tal), as in step 7 of module M00004.
10) From the product of step 8: Sedoheptulose 1,7-bisphosphate => Sedoheptulose 7-phosphate. Reaction R01845. No gene is listed for this step.
11) Sedoheptulose 7-phosphate + D-Glyceraldehyde 3-phosphate <=> D-Ribose 5-phosphate + D-Xylulose 5-phosphate. Reaction R01641 (tkt, J0X03_06900, J0X03_06905), as in step 6 of module M00004.
12) D-Ribose 5-phosphate <=> D-Ribulose 5-phosphate. Reaction R01056 (rpiA, rpiB), as in step 5 of module M00004.
13) From the product of step 11: D-Xylulose 5-phosphate <=> D-Ribulose 5-phosphate. Reaction R01529 (rpe), as in step 4 of module M00004.
14) D-Ribulose 5-phosphate => D-Ribulose 1,5-bisphosphate. ATP + D-Ribulose 5-phosphate <=> ADP + D-Ribulose 1,5-bisphosphate (R01523, EC 2.7.1.19). Catalysed by phosphoribulokinase: J0X03_01415.

Reductive citrate cycle (Arnon-Buchanan cycle) (module M00173, partly present):
1) Acetyl-CoA <=> Pyruvate. Reaction R01196 (nifJ), as in the alternative to steps 1-3 of module M00307. Alternatively: Reaction R10866 (nifJ), as in the alternative to steps 1-3 of module M00307.
2) Pyruvate => Phosphoenolpyruvate. ATP + Pyruvate + H2O <=> AMP + Phosphoenolpyruvate + Orthophosphate (R00199, EC 2.7.9.2). Catalysed by pyruvate, water dikinase: ppsA (J0X03_13005).
3) Phosphoenolpyruvate => Oxaloacetate. Orthophosphate + Oxaloacetate <=> H2O + Phosphoenolpyruvate + CO2 (R00345, EC 4.1.1.31). Catalysed by phosphoenolpyruvate carboxylase: ppc (J0X03_00450).
4) Oxaloacetate <=> (S)-Malate. Reaction R00342 (mdh), as in step 10 of module M00009.
5) (S)-Malate <=> Fumarate. Reaction R01082 (J0X03_03280, fumC), as in step 9 of module M00009.
6) Fumarate <=> Succinate. Reaction R02164 (sdhA, J0X03_17685, sdhC, sdhD, frdA, J0X03_22205, frdC, frdD), as in step 8 of module M00009.
7) Succinate <=> Succinyl-CoA. Reaction R00405 (sucD, sucC), as in step 7 of module M00009.
8) Succinyl-CoA <=> 2-Oxoglutarate. Reaction R01197. No gene is listed for this step.
9) 2-Oxoglutarate <=> Isocitrate. Reaction R00267 (icd), as in step 3 of module M00009.
10) Isocitrate => cis-Aconitate. Reaction R01900 (acnA, acnB), as in step 2 of module M00009.
11) cis-Aconitate => Citrate. Reaction R01325 (acnA, acnB), as in step 2 of module M00009.
12) Citrate => (3S)-Citryl-CoA. Reaction R01322. No gene is listed for this step.
13) (3S)-Citryl-CoA => Oxaloacetate + Acetyl-CoA. Reaction R00354. No gene is listed for this step.

Further reactions:
- Acetyl-CoA => Malonyl-CoA. ATP + Acetyl-CoA + HCO3- <=> ADP + Orthophosphate + Malonyl-CoA (R00742, EC 6.4.1.2). Catalysed by acetyl-CoA carboxylase, biotin carboxylase subunit: accC (J0X03_02200); acetyl-CoA carboxylase carboxyl transferase subunit alpha: accA (J0X03_04530); acetyl-CoA carboxylase carboxyl transferase subunit beta: accD (J0X03_06805); acetyl-CoA carboxylase biotin carboxyl carrier protein: accB (J0X03_02205).
- 3-Hydroxypropionyl-CoA => Propenoyl-CoA. 3-Hydroxypropionyl-CoA <=> Propenoyl-CoA + H2O (R03045, EC 4.2.1.17). Catalysed by 3-hydroxyacyl-CoA dehydrogenase / enoyl-CoA hydratase / 3-hydroxybutyryl-CoA epimerase: fadJ (J0X03_06615); 3-hydroxyacyl-CoA dehydrogenase / enoyl-CoA hydratase / 3-hydroxybutyryl-CoA epimerase / enoyl-CoA isomerase: fadB (J0X03_22745).
- Crotonoyl-CoA <=> (S)-3-Hydroxybutanoyl-CoA. (S)-3-Hydroxybutanoyl-CoA <=> Crotonoyl-CoA + H2O (R03026, EC 4.2.1.17). Catalysed by 3-hydroxyacyl-CoA dehydrogenase / enoyl-CoA hydratase / 3-hydroxybutyryl-CoA epimerase: fadJ; 3-hydroxyacyl-CoA dehydrogenase / enoyl-CoA hydratase / 3-hydroxybutyryl-CoA epimerase / enoyl-CoA isomerase: fadB.
- (S)-3-Hydroxybutanoyl-CoA <=> Acetoacetyl-CoA. (S)-3-Hydroxybutanoyl-CoA + NAD+ <=> Acetoacetyl-CoA + NADH + H+ (R01975, EC 1.1.1.35). Catalysed by 3-hydroxyacyl-CoA dehydrogenase / enoyl-CoA hydratase / 3-hydroxybutyryl-CoA epimerase: fadJ; 3-hydroxyacyl-CoA dehydrogenase / enoyl-CoA hydratase / 3-hydroxybutyryl-CoA epimerase / enoyl-CoA isomerase: fadB.
- Acetoacetyl-CoA <=> Acetyl-CoA. 2 Acetyl-CoA <=> CoA + Acetoacetyl-CoA (R00238, EC 2.3.1.9). Catalysed by acetyl-CoA C-acetyltransferase: J0X03_21270.
- Hydrogen peroxide => Oxygen. 2 Hydrogen peroxide <=> Oxygen + 2 H2O (R00009, EC 1.11.1.6). Catalysed by catalase: katA (J0X03_07090).
- Glycine => L-Serine. 5,10-Methylenetetrahydrofolate + Glycine + H2O <=> Tetrahydrofolate + L-Serine (R00945, EC 2.1.2.1). Catalysed by glycine hydroxymethyltransferase: J0X03_05210.
- (S)-Malate <=> Pyruvate. (S)-Malate + NAD+ <=> Pyruvate + CO2 + NADH + H+ (R00214, EC 1.1.1.38). Catalysed by malate dehydrogenase (oxaloacetate-decarboxylating): J0X03_16015.
- Acetate => Acetyl-CoA. ATP + Acetate + CoA <=> AMP + Diphosphate + Acetyl-CoA (R00235, EC 6.2.1.1). Catalysed by acetyl-CoA synthetase: acs (J0X03_22475).
- 10-Formyltetrahydrofolate => 5,10-Methenyltetrahydrofolate. 5,10-Methenyltetrahydrofolate + H2O <=> 10-Formyltetrahydrofolate + H+ (R01655, EC 3.5.4.9). Catalysed by methylenetetrahydrofolate dehydrogenase (NADP+) / methenyltetrahydrofolate cyclohydrolase: folD (J0X03_18175).
- 5,10-Methenyltetrahydrofolate => 5,10-Methylenetetrahydrofolate. 5,10-Methylenetetrahydrofolate + NADP+ <=> 5,10-Methenyltetrahydrofolate + NADPH (R01220, EC 1.5.1.5). Catalysed by methylenetetrahydrofolate dehydrogenase (NADP+) / methenyltetrahydrofolate cyclohydrolase: folD.
- 5,10-Methylenetetrahydrofolate => 5-Methyltetrahydrofolate. 5-Methyltetrahydrofolate + NAD+ <=> 5,10-Methylenetetrahydrofolate + NADH + H+ (R07168, EC 1.5.1.54). Catalysed by methylenetetrahydrofolate reductase (NADH): metF (J0X03_00445).
- 3-Oxopropanoate => Acetyl-CoA. 3-Oxopropanoate + CoA + NAD+ <=> Acetyl-CoA + CO2 + NADH + H+ (R00705, EC 1.2.1.18, 1.2.1.27). Catalysed by malonate-semialdehyde dehydrogenase (acetylating) / methylmalonate-semialdehyde dehydrogenase: J0X03_00955, J0X03_21175.
- 3-Oxopropanoate => Acetyl-CoA. 3-Oxopropanoate + CoA + NADP+ <=> Acetyl-CoA + CO2 + NADPH + H+ (R00706, EC 1.2.1.18). Catalysed by malonate-semialdehyde dehydrogenase (acetylating) / methylmalonate-semialdehyde dehydrogenase: J0X03_00955, J0X03_21175.
- 2-Dehydro-3-deoxy-D-gluconate => 2-Dehydro-3-deoxy-6-phospho-D-gluconate. ATP + 2-Dehydro-3-deoxy-D-gluconate <=> ADP + 2-Dehydro-3-deoxy-6-phospho-D-gluconate (R01541, EC 2.7.1.45). Catalysed by 2-dehydro-3-deoxygluconokinase: J0X03_00640, J0X03_23700.
- Oxaloacetate => Phosphoenolpyruvate. ATP + Oxaloacetate <=> ADP + Phosphoenolpyruvate + CO2 (R00341, EC 4.1.1.49). Catalysed by phosphoenolpyruvate carboxykinase (ATP): pckA (J0X03_01220), pckA (J0X03_13460).
- (S)-Malate <=> Pyruvate + CO2. (S)-Malate + NADP+ <=> Pyruvate + CO2 + NADPH + H+ (R00216, EC 1.1.1.40). Catalysed by malate dehydrogenase (oxaloacetate-decarboxylating)(NADP+): maeB (J0X03_06090).
- D-Ribose 5-phosphate <=> 5-Phospho-alpha-D-ribose 1-diphosphate. ATP + D-Ribose 5-phosphate <=> AMP + 5-Phospho-alpha-D-ribose 1-diphosphate (R01049, EC 2.7.6.1). Catalysed by ribose-phosphate pyrophosphokinase: prs (J0X03_13930).
- 2-Oxoglutarate <=> L-Glutamate. L-Glutamate + NADP+ + H2O <=> 2-Oxoglutarate + Ammonia + NADPH + H+ (R00248, EC 1.4.1.3). Catalysed by glutamate dehydrogenase (NAD(P)+): J0X03_11600.
- Crotonoyl-CoA => Butanoyl-CoA. Butanoyl-CoA + NAD+ <=> Crotonoyl-CoA + NADH + H+ (R01171, EC 1.3.1.44). Catalysed by enoyl-[acyl-carrier protein] reductase / trans-2-enoyl-CoA reductase (NAD+): J0X03_14135.
- (S)-3-Hydroxybutanoyl-CoA <=> Acetoacetyl-CoA. (S)-3-Hydroxybutanoyl-CoA + NADP+ <=> Acetoacetyl-CoA + NADPH + H+ (R01976, EC 1.1.1.157). Catalysed by 3-hydroxybutyryl-CoA dehydrogenase: J0X03_08545, J0X03_14810, J0X03_21265.
- 2-Oxoglutarate => Succinyl-CoA. 2-Oxoglutarate + CoA + NAD+ <=> Succinyl-CoA + CO2 + NADH + H+ (R08549, EC 1.2.1.105). Catalysed by 2-oxoglutarate dehydrogenase E1 component: sucA; dihydrolipoyl dehydrogenase: J0X03_00485, lpdA; 2-oxoglutarate dehydrogenase E2 component (dihydrolipoamide succinyltransferase): odhB.
- alpha-D-Glucose 6-phosphate <=> beta-D-Fructose 6-phosphate (R02740, EC 5.3.1.9). Catalysed by glucose-6-phosphate isomerase: pgi.
- L-Serine => Ammonia + Pyruvate. L-Serine <=> Pyruvate + Ammonia (R00220, EC 4.3.1.17, 4.3.1.19). Catalysed by L-serine dehydratase: sdaA (J0X03_09820), J0X03_15595; threonine dehydratase: ilvA (J0X03_00610), J0X03_23780.
- Ammonia => Carbamoyl phosphate. ATP + Ammonia + HCO3- <=> ADP + Carbamoyl phosphate + H2O (R00150, EC 2.7.2.2). Catalysed by carbamate kinase: J0X03_18245.
- Formate => CO2. Formate + NAD+ <=> H+ + CO2 + NADH (R00519, EC 1.17.1.9). Catalysed by formate dehydrogenase major subunit: fdnG (J0X03_23580); formate dehydrogenase iron-sulfur subunit: fdxH (J0X03_23575); formate dehydrogenase subunit gamma: fdoI (J0X03_23570).
- D-Gluconic acid => 6-Phospho-D-gluconate. ATP + D-Gluconic acid <=> ADP + 6-Phospho-D-gluconate (R01737, EC 2.7.1.12). Catalysed by gluconokinase: gntK (J0X03_01020), gntK (J0X03_01820).
- Formaldehyde => Formate. S-Formylglutathione + H2O <=> Formate + Glutathione (R00527, EC 3.1.2.12). Catalysed by S-formylglutathione hydrolase: fghA (J0X03_16070).
- Formaldehyde => Formate. S-(Hydroxymethyl)glutathione + NAD+ <=> S-Formylglutathione + NADH + H+ (R06983, EC 1.1.1.284). Catalysed by S-(hydroxymethyl)glutathione dehydrogenase / alcohol dehydrogenase: J0X03_16065.

Modules complete in this genome:
- Serine biosynthesis, glycerate-3P => serine (M00020)
- Cysteine biosynthesis, serine => cysteine (M00021)
- Citrate cycle, first carbon oxidation, oxaloacetate => 2-oxoglutarate (M00010)
- Citrate cycle, second carbon oxidation, 2-oxoglutarate => oxaloacetate (M00011)
- Glyoxylate cycle (M00012)
- Glycolysis, core module involving three-carbon compounds (M00002)
- Pentose phosphate pathway (Pentose phosphate cycle) (M00004)
- PRPP biosynthesis, ribose-5P => PRPP (M00005)
- Pentose phosphate pathway, oxidative phase, glucose-6P => ribulose-5P (M00006)
- Glycolysis (Embden-Meyerhof pathway), glucose => pyruvate (M00001)
- Pentose phosphate pathway, non-oxidative phase, fructose-6P => ribose-5P (M00007)
- Entner-Doudoroff pathway, glucose-6P => glyceraldehyde-3P + pyruvate (M00008)
- Citrate cycle (TCA cycle, Krebs cycle) (M00009)
- Glycine cleavage system (M00621)
- Phosphate acetyltransferase-acetate kinase pathway, acetyl-CoA => acetate (M00579)
- CAM (Crassulacean acid metabolism), dark (M00168)
- Pyruvate oxidation, pyruvate => acetyl-CoA (M00307)
- Methylcitrate cycle (M00982)
